PaH2_transposed_filled_constrained (YahyaFarooqi/AntiGEM): Fatty acid synthesis
Organism: Bacillus subtilis subsp. subtilis str. 168
7 reactions and 9 genes.
The model file names no subsystems; reactions are grouped by the subsystem or pathway that their identifiers have in BiGG, VMH, KEGG or MetaCyc, so a group may be only a fragment of its pathway.

reaction | equation | compartment | EC | gene rule | PMID
KAS1: B-ketoacyl synthetase (Iso-C14:0) | 14 H+ + Isobutyryl-CoA + 5 Malonyl CoA + 10 Nicotinamide adenine dinucleotide phosphate - reduced → 5 CO2 + 6 Coenzyme A + Fatty acid (Iso-C14:0) + 4 H2O + 10 Nicotinamide adenine dinucleotide phosphate | cytosol | 2.3.1.41 | (fabD [BSU15900] and fabF [BSU11340] and fabG [BSU15910] and fabHA [BSU11330] and fabI [BSU11720] and ycsD [BSU04030]) or (fabD [BSU15900] and fabF [BSU11340] and fabG [BSU15910] and fabHB [BSU10170] and fabL [BSU08650] and fabZ [BSU36370]) | -
KAS13: B-ketoacyl synthetase (octadecanoate) | Acetyl-CoA + 23 H+ + 8 Malonyl CoA + 16 Nicotinamide adenine dinucleotide phosphate - reduced → 8 CO2 + 9 Coenzyme A + 7 H2O + 16 Nicotinamide adenine dinucleotide phosphate + Octadecanoate (n-C18:0) | cytosol | 2.3.1.41 | (fabD [BSU15900] and fabF [BSU11340] and fabG [BSU15910] and fabHA [BSU11330] and fabI [BSU11720] and ycsD [BSU04030]) or (fabD [BSU15900] and fabF [BSU11340] and fabG [BSU15910] and fabHB [BSU10170] and fabL [BSU08650] and fabZ [BSU36370]) | -
KAS3: B-ketoacyl synthetase (Iso-C15:0) | 14 H+ + Isovaleryl-CoA + 5 Malonyl CoA + 10 Nicotinamide adenine dinucleotide phosphate - reduced → 5 CO2 + 6 Coenzyme A + Fatty acid (Iso-C15:0) + 4 H2O + 10 Nicotinamide adenine dinucleotide phosphate | cytosol | 2.3.1.41 | (fabD [BSU15900] and fabF [BSU11340] and fabG [BSU15910] and fabHB [BSU10170] and fabL [BSU08650] and fabZ [BSU36370]) or (fabD [BSU15900] and fabF [BSU11340] and fabG [BSU15910] and fabHA [BSU11330] and fabI [BSU11720] and ycsD [BSU04030]) | -
KAS4: B-ketoacyl synthetase (Anteiso-C15:0) | 2-Methylbutanoyl-CoA + 14 H+ + 5 Malonyl CoA + 10 Nicotinamide adenine dinucleotide phosphate - reduced → 5 CO2 + 6 Coenzyme A + Fatty acid (Anteiso-C15:0) + 4 H2O + 10 Nicotinamide adenine dinucleotide phosphate | cytosol | 2.3.1.41 | (fabD [BSU15900] and fabF [BSU11340] and fabG [BSU15910] and fabHA [BSU11330] and fabI [BSU11720] and ycsD [BSU04030]) or (fabD [BSU15900] and fabF [BSU11340] and fabG [BSU15910] and fabHB [BSU10170] and fabL [BSU08650] and fabZ [BSU36370]) | -
KAS6: B-ketoacyl synthetase (Iso-C16:0) | 17 H+ + Isobutyryl-CoA + 6 Malonyl CoA + 12 Nicotinamide adenine dinucleotide phosphate - reduced → 6 CO2 + 7 Coenzyme A + Fatty acid (iso-C16:0) + 5 H2O + 12 Nicotinamide adenine dinucleotide phosphate | cytosol | 2.3.1.41 | (fabD [BSU15900] and fabF [BSU11340] and fabG [BSU15910] and fabHA [BSU11330] and fabI [BSU11720] and ycsD [BSU04030]) or (fabD [BSU15900] and fabF [BSU11340] and fabG [BSU15910] and fabHB [BSU10170] and fabL [BSU08650] and fabZ [BSU36370]) | -
KAS11: B-ketoacyl synthetase (Iso-C17:0) | 17 H+ + Isovaleryl-CoA + 6 Malonyl CoA + 12 Nicotinamide adenine dinucleotide phosphate - reduced → 6 CO2 + 7 Coenzyme A + Fatty acid (Iso-C17:0) + 5 H2O + 12 Nicotinamide adenine dinucleotide phosphate | cytosol | 2.3.1.41 | (fabD [BSU15900] and fabF [BSU11340] and fabG [BSU15910] and fabHA [BSU11330] and fabI [BSU11720] and ycsD [BSU04030]) or (fabD [BSU15900] and fabF [BSU11340] and fabG [BSU15910] and fabHB [BSU10170] and fabL [BSU08650] and fabZ [BSU36370]) | -
KAS12: B-ketoacyl synthetase (Anteiso-C17:0) | 2-Methylbutanoyl-CoA + 17 H+ + 6 Malonyl CoA + 12 Nicotinamide adenine dinucleotide phosphate - reduced → 6 CO2 + 7 Coenzyme A + Fatty acid (Anteiso-C17:0) + 5 H2O + 12 Nicotinamide adenine dinucleotide phosphate | cytosol | 2.3.1.41 | (fabD [BSU15900] and fabF [BSU11340] and fabG [BSU15910] and fabI [BSU11720] and ycsD [BSU04030]) or (fabD [BSU15900] and fabF [BSU11340] and fabG [BSU15910] and fabHB [BSU10170] and fabL [BSU08650] and fabZ [BSU36370]) | -

Genes: fabD, fabF, fabG, fabHA, fabI, ycsD, fabHB, fabL, fabZ